One subsystem of Limosilactobacillus_mucosae_MAG_02__testmultiplegenomes.RAST.fbamodel (TheMEMOLab/SalmonMicrobialGenomeAtlas_SMGA), a genome-scale metabolic model of Limosilactobacillus mucosae: 6 reactions and 4 genes.
The model file names no subsystems; reactions are grouped by the subsystem or pathway that their identifiers have in BiGG, VMH, KEGG or MetaCyc, so a group may be only a fragment of its pathway.

1. 4 Phosphopantothenate L cysteine ligase, EC 6.3.2.5
   CTP + L-Cysteine + 4-phosphopantothenate -> PPi + CMP + 2 H+ + (R)-4'-Phosphopantothenoyl-L-cysteine  (cytosol_0)
   Genes: Limosilactobacillus_mucosae_MAG_02__testmultiplegenomes.RAST.CDS.539

2. N-[(R)-4'-Phosphopantothenoyl]-L-cysteine carboxy-lyase, EC 4.1.1.36
   H+ + (R)-4'-Phosphopantothenoyl-L-cysteine -> CO2 + Phosphopantetheine  (cytosol_0)
   Genes: Limosilactobacillus_mucosae_MAG_02__testmultiplegenomes.RAST.CDS.539

3. 4 Phosphopantothenate L cysteine ligase, EC 6.3.2.5, 6.3.2.51
   ATP + L-Cysteine + 4-phosphopantothenate -> PPi + AMP + 2 H+ + (R)-4'-Phosphopantothenoyl-L-cysteine  (cytosol_0)
   Genes: Limosilactobacillus_mucosae_MAG_02__testmultiplegenomes.RAST.CDS.539

4. ATP:dephospho-CoA 3'-phosphotransferase, EC 2.7.1.24
   ATP + Dephospho-CoA -> ADP + CoA + H+  (cytosol_0)
   Genes: Limosilactobacillus_mucosae_MAG_02__testmultiplegenomes.RAST.CDS.1153

5. CoA:apo-[acyl-carrier-protein] pantetheinephosphotransferase, EC 2.7.8.-, 2.7.8.7
   CoA + apo-ACP <-> Adenosine 3-5-bisphosphate + ACP  (cytosol_0)
   Genes: Limosilactobacillus_mucosae_MAG_02__testmultiplegenomes.RAST.CDS.1185

6. Pantoate NADP plus 2 oxidoreductase, EC 1.1.1.169
   NADP + Pantoate <-> NADPH + H+ + 2-Dehydropantoate  (cytosol_0)
   Genes: Limosilactobacillus_mucosae_MAG_02__testmultiplegenomes.RAST.CDS.616

Genes: Limosilactobacillus_mucosae_MAG_02__testmultiplegenomes.RAST.CDS.539, Limosilactobacillus_mucosae_MAG_02__testmultiplegenomes.RAST.CDS.1153, Limosilactobacillus_mucosae_MAG_02__testmultiplegenomes.RAST.CDS.1185, Limosilactobacillus_mucosae_MAG_02__testmultiplegenomes.RAST.CDS.616

Subsystem: Pantothenate and CoA biosynthesis